Reactions with no subsystem in Pseudodesulfovibrio mercurii (part 1 of 2)
Subsystem of KBase model GCF_000189295.2, a genome-scale metabolic model of Pseudodesulfovibrio mercurii. It holds 211 reactions and 172 genes.

- 24 UDP-glucose + Palmitoyllipoteichoic acid (n=24), linked, unsubstituted <-> 24 UDP + Palmitoyllipoteichoic acid (n=24), linked, glucose substituted in the cytosol. palmitoyl-lipoteichoic acid synthesis (n=24), linked, glucose substituted (EC 2.4.1.52), encoded by DND132_RS15540.
- ATP + CoA + fa6 -> PPi + AMP + fa6coa in the cytosol. FACOAL160(ISO) (EC 6.2.1.3), encoded by DND132_RS13655 and DND132_RS14225 and DND132_RS05370 and DND132_RS08650.
- fa6coa + 1-isohexadecanoyl-sn-glycerol 3-phosphate -> CoA + H+ + 1,2-diisohexadecanoyl-sn-glycerol 3-phosphate in the cytosol. isohexadecanoyl-1-acylglycerol-3-phosphate O-acyltransferase (EC 2.3.1.51), encoded by DND132_RS00080 and DND132_RS17790.
- CTP + 1,2-diisohexadecanoyl-sn-glycerol 3-phosphate <-> PPi + H+ + CDP-1,2-diisohexadecanoylglycerol in the cytosol. isohexadecanoyl-phosphatidate cytidylyltransferase (EC 2.7.7.41), encoded by DND132_RS00035.
- L-Serine + CDP-1,2-diisohexadecanoylglycerol -> CMP + 2 H+ + Diisohexadecanoylphosphatidylserine in the cytosol. isohexadecanoyl-CDPdiacylglycerol-serine O-phosphatidyltransferase (EC 2.7.8.8), encoded by DND132_RS03705.
- 2 H+ + Diisohexadecanoylphosphatidylserine <-> CO2 + Diisohexadecanoylphosphatidylethanolamine in the cytosol. isohexadecanoyl-phosphatidylserine decarboxylase (EC 4.1.1.65), encoded by DND132_RS03710.
- Glycerol-3-phosphate + CDP-1,2-diisohexadecanoylglycerol <-> CMP + Diisohexadecanoylphosphatidylglycerophosphate in the cytosol. isohexadecanoyl-CDPdiacylglycerol:sn-glycerol-3-phosphate 3-phosphatidyltransferase (EC 2.7.8.5), encoded by DND132_RS01575 and DND132_RS01325.
- H2O + Diisohexadecanoylphosphatidylglycerophosphate -> Phosphate + H+ + Diisohexadecanoylphosphatidylglycerol in the cytosol. isohexadecanoyl-Phosphatidylglycerophosphate phosphohydrolase (EC 3.1.3.27), encoded by DND132_RS03085.
- 2 Diisohexadecanoylphosphatidylglycerol <-> Glycerol + Isohexadecanoylcardiolipin (B. subtilis) in the cytosol. isohexadecanoyl-cardiolipin synthase, encoded by DND132_RS01465.
- 2 Phosphatidylglycerol dioctadecanoyl <-> Glycerol + Stearoylcardiolipin (B. subtilis) in the cytosol. stearoyl-cardiolipin synthase, encoded by DND132_RS01465.
- 2 Diisoheptadecanoylphosphatidylglycerol <-> Glycerol + Isoheptadecanoylcardiolipin (B. subtilis) in the cytosol. isoheptadecanoyl-cardiolipin synthase, encoded by DND132_RS01465.
- 2 Dianteisoheptadecanoylphosphatidylglycerol <-> Glycerol + Anteisoheptadecanoylcardiolipin (B. subtilis) in the cytosol. anteisoheptadecanoyl-cardiolipin synthase, encoded by DND132_RS01465.
- 2 Phosphatidylglycerol ditetradecanoyl <-> Glycerol + Myristoylcardiolipin (B. subtilis) in the cytosol. myristoyl-cardiolipin synthase, encoded by DND132_RS01465.
- 2 Diisopentadecanoylphosphatidylglycerol <-> Glycerol + Isopentadecanoylcardiolipin (B. subtilis) in the cytosol. isopentadecanoyl-cardiolipin synthase, encoded by DND132_RS01465.
- 2 Phosphatidylglycerol dihexadecanoyl <-> Glycerol + Palmitoylcardiolipin (B. subtilis) in the cytosol. palmitoyl-cardiolipin synthase, encoded by DND132_RS01465.
- 2 Diisotetradecanoylphosphatidylglycerol <-> Glycerol + Isotetradecanoylcardiolipin (B. subtilis) in the cytosol. isotetradecanoyl-cardiolipin synthase, encoded by DND132_RS01465.
- 2 Dianteisopentadecanoylphosphatidylglycerol <-> Glycerol + Anteisopentadecanoylcardiolipin (B. subtilis) in the cytosol. anteisopentadecanoyl-cardiolipin synthase, encoded by DND132_RS01465.
- 35.5403 H2O + 40.1102 ATP + 0.00309647 NAD + 0.00309647 NADP + 0.00309647 CoA + 0.00309647 FAD + 0.00309647 Pyridoxal phosphate + 0.00309647 S-Adenosyl-L-methionine + 0.219088 L-Glutamate + 0.00309647 Heme + 0.00309647 Mn2+ + 0.50987 Glycine + 0.00309647 Zn2+ + 0.427934 L-Alanine + 0.135407 GTP + 0.285438 L-Lysine + 0.200831 L-Aspartate + 0.00309647 GSH + 0.00309647 Sulfate + 0.246697 L-Arginine + 0.0841036 CTP + 0.219088 L-Glutamine + 0.179456 L-Serine + 0.00309647 TPP + 0.00309647 Cu2+ + 0.127801 L-Methionine + 0.0908319 UTP + 0.00309647 Ca2+ + 0.0472019 L-Tryptophan + 0.154519 L-Phenylalanine + 0.120677 L-Tyrosine + 0.0761465 L-Cysteine + 0.00309647 Tetrahydrofolate + 0.00309647 Cl- + 0.375389 L-Leucine + 0.0111486 dATP + 0.00309647 Putrescine + 0.0792636 L-Histidine + 0.184355 L-Proline + 0.200831 L-Asparagine + 0.00309647 Co2+ + 0.352233 L-Valine + 0.211073 L-Threonine + 0.00309647 Calomide + 0.00309647 10-Formyltetrahydrofolate + 0.00309647 K+ + 0.00309647 Riboflavin + 0.0208877 dGTP + 0.00309647 Mg + 0.00309647 Spermidine + 0.241799 L-Isoleucine + 0.00309647 5-Methyltetrahydrofolate + 0.0208877 dCTP + 0.0111486 TTP + 0.00309647 Siroheme + 0.0250106 Bactoprenyl diphosphate + 0.00309647 Fe2+ + 0.00309647 fe3 + 0.00309647 ACP + 0.00309647 2-Demethylmenaquinone 8 + 0.0250106 core oligosaccharide lipid A + 0.00309647 Menaquinone 8 + 0.010648 phosphatidylethanolamine dioctadecanoyl + 0.010648 Phosphatidylglycerol dioctadecanoyl + 0.00309647 Ubiquinone-8 + 0.0250106 Peptidoglycan polymer (n subunits) + 0.010648 Diisoheptadecanoylphosphatidylethanolamine + 0.010648 Dianteisoheptadecanoylphosphatidylethanolamine + 0.010648 Diisoheptadecanoylphosphatidylglycerol + 0.010648 Dianteisoheptadecanoylphosphatidylglycerol + 0.010648 Stearoylcardiolipin (B. subtilis) + 0.010648 Isoheptadecanoylcardiolipin (B. subtilis) + 0.010648 Anteisoheptadecanoylcardiolipin (B. subtilis) + Protein biosynthesis + DNA replication + RNA transcription -> 40 ADP + 39.9969 Phosphate + 0.484591 PPi + 40 H+ + 0.00309647 Dimethylbenzimidazole + 0.00309647 Cobinamide + Biomass + 0.00309647 apo-ACP + 0.0250106 Peptidoglycan polymer (n-1 subunits) in the cytosol. GramNegativeBiomass auto biomass, no gene assigned.
- Prenol-45n teichoic acid-glucose substituted + Peptidoglycan polymer (n-1 subunits) <-> H+ + Undecaprenylphosphate + glycerol teichoic acid (n=45), linked, glucose substituted in the cytosol. Teichoic acid (glucose substituted) export (EC 3.6.3.40), encoded by DND132_RS01025.
- Prenol-45n teichoic acid + Peptidoglycan polymer (n-1 subunits) <-> H+ + Undecaprenylphosphate + glycerol teichoic acid (n=45), linked, unsubstituted in the cytosol. Teichoic acid (unsubstituted) export (EC 3.6.3.40), encoded by DND132_RS01025.
- Prenol-45n teichoic acid-alanine substituted + Peptidoglycan polymer (n-1 subunits) <-> H+ + Undecaprenylphosphate + glycerol teichoic acid (n=45), linked, D-ala substituted in the cytosol. Teichoic acid (D-alanine substituted) export (EC 3.6.3.40), encoded by DND132_RS01025.
- Undecaprenyl-diphospho-N-acetylmuramoyl--N-acetylglucosamine-L-ala-D-glu-meso-2-6-diaminopimeloyl-D-ala-D-ala + Peptidoglycan polymer (n-1 subunits) <-> Bactoprenyl diphosphate + Peptidoglycan polymer (n subunits) in the cytosol. Peptidoglycan subunit synthesis, encoded by DND132_RS04770.
- Glycerol-3-phosphate + fa6coa -> CoA + 1-isohexadecanoyl-sn-glycerol 3-phosphate in the cytosol. isohexadecanoyl-glycerol-3-phosphate O-acyltransferase (EC 2.3.1.15), encoded by DND132_RS05510 and DND132_RS08385.
- CoA + 2 H+ + 14-methyl-pentadecanoyl-ACP <-> fa6coa + ACP in the cytosol. 14-methyl-pentadecanoyl-ACP:[acyl-carrier-protein] transferase (EC 2.3.1.0), encoded by DND132_RS09645.
- CoA + Myristoyl-ACP <-> Myristoyl-CoA + ACP in the cytosol. [Acyl-carrier-protein] acetyltransferase, encoded by DND132_RS09645.
- Glycerol-3-phosphate + Myristoyl-CoA -> CoA + 1-tetradecanoyl-sn-glycerol 3-phosphate in the cytosol. myristoyl-glycerol-3-phosphate O-acyltransferase (EC 2.3.1.15), encoded by DND132_RS05510 and DND132_RS08385.
- H+ + Myristoyl-CoA + 1-tetradecanoyl-sn-glycerol 3-phosphate -> CoA + 1,2-ditetradecanoyl-sn-glycerol 3-phosphate in the cytosol. myristoyl-1-acylglycerol-3-phosphate O-acyltransferase (EC 2.3.1.51), encoded by DND132_RS00080 and DND132_RS17790.
- CoA + H+ + Octodecanoyl-ACP <-> strcoa + ACP in the cytosol. stearyl-ACP:[acyl-carrier-protein] transferase (EC 2.3.1.3), encoded by DND132_RS09645.
- H+ + strcoa + 1-octadecanoyl-sn-glycerol 3-phosphate -> CoA + 1,2-dioctadecanoyl-sn-glycerol 3-phosphate in the cytosol. stearoyl-1-acylglycerol-3-phosphate O-acyltransferase (EC 2.3.1.51), encoded by DND132_RS00080 and DND132_RS17790.
- CoA + 2 H+ + 13-methyl-tetra-decanoyl-ACP <-> fa3coa + ACP in the cytosol. 13-methyl-tetra-decanoyl-ACP:[acyl-carrier-protein] transferase (EC 2.3.1.0), encoded by DND132_RS09645.
- Glycerol-3-phosphate + fa3coa -> CoA + 1-isopentadecanoyl-sn-glycerol 3-phosphate in the cytosol. isopentadecanoyl-glycerol-3-phosphate O-acyltransferase (EC 2.3.1.15), encoded by DND132_RS08385 and DND132_RS05510.
- fa3coa + 1-isopentadecanoyl-sn-glycerol 3-phosphate -> CoA + H+ + 1,2-diisopentadecanoyl-sn-glycerol 3-phosphate in the cytosol. isopentadecanoyl-1-acylglycerol-3-phosphate O-acyltransferase (EC 2.3.1.51), encoded by DND132_RS00080 and DND132_RS17790.
- CTP + 1,2-diisopentadecanoyl-sn-glycerol 3-phosphate <-> PPi + H+ + CDP-1,2-diisopentadecanoylglycerol in the cytosol. isopentadecanoyl-phosphatidate cytidylyltransferase (EC 2.7.7.41), encoded by DND132_RS00035.
- Glycerol-3-phosphate + CDP-1,2-diisopentadecanoylglycerol <-> CMP + Diisopentadecanoylphosphatidylglycerophosphate in the cytosol. isopentadecanoyl-CDPdiacylglycerol:sn-glycerol-3-phosphate 3-phosphatidyltransferase (EC 2.7.8.5), encoded by DND132_RS01575 and DND132_RS01325.
- H2O + Diisopentadecanoylphosphatidylglycerophosphate -> Phosphate + H+ + Diisopentadecanoylphosphatidylglycerol in the cytosol. isopentadecanoyl-Phosphatidylglycerophosphate phosphohydrolase (EC 3.1.3.27), encoded by DND132_RS03085.
- L-Serine + CDP-1,2-diisopentadecanoylglycerol -> CMP + 2 H+ + Diisopentadecanoylphosphatidylserine in the cytosol. isopentadecanoyl-CDPdiacylglycerol-serine O-phosphatidyltransferase (EC 2.7.8.8), encoded by DND132_RS03705.
- 2 H+ + Diisopentadecanoylphosphatidylserine <-> CO2 + Diisopentadecanoylphosphatidylethanolamine in the cytosol. isopentadecanoyl-phosphatidylserine decarboxylase (EC 4.1.1.65), encoded by DND132_RS03710.
- 2-Methylbutyryl-CoA + ACP <-> CoA + H+ + 2-methylbutyryl-ACP in the cytosol. 2-methylbutanoyl-CoA:[acyl-carrier-protein] transferase (EC 2.3.1.0), encoded by DND132_RS09645.
- Malonyl-acyl-carrierprotein- + 2-methylbutyryl-ACP -> CO2 + ACP + 4-methyl-3-oxo-hexanoyl-ACP in the cytosol. 4-methyl-3-oxo-hexanoyl-ACP:malonyl-[acyl-carrier-protein] C-acyltransferase (decarboxylating) (EC 2.3.1.0), encoded by DND132_RS08380 and DND132_RS00955 and DND132_RS08365.
- Isobutyryl-CoA + ACP <-> CoA + H+ + isobutyryl-ACP in the cytosol. 2-methylpropionyl-CoA:[acyl-carrier-protein] transferase (EC 2.3.1.0), encoded by DND132_RS09645.
- Malonyl-acyl-carrierprotein- + isobutyryl-ACP -> CO2 + ACP + 4-methyl-3-oxo-pentanoyl-ACP in the cytosol. 2-methylpropionyl-ACP:malonyl-[acyl-carrier-protein] C-acyltransferase (decarboxylating) (EC 2.3.1.0), encoded by DND132_RS08380 and DND132_RS00955 and DND132_RS08365.
- CoA + 2 H+ + 14-methyl-hexa-decanoyl-ACP <-> fa12coa + ACP in the cytosol. 14-methyl-hexa-decanoyl-ACP:[acyl-carrier-protein] transferase (EC 2.3.1.0), encoded by DND132_RS09645.
- fa12coa + 1-anteisoheptadecanoyl-sn-glycerol 3-phosphate -> CoA + H+ + 1,2-dianteisoheptadecanoyl-sn-glycerol 3-phosphate in the cytosol. anteisoheptadecanoyl-1-acylglycerol-3-phosphate O-acyltransferase (EC 2.3.1.51), encoded by DND132_RS00080 and DND132_RS17790.
- CTP + 1,2-dianteisoheptadecanoyl-sn-glycerol 3-phosphate <-> PPi + H+ + CDP-1,2-dianteisoheptadecanoylglycerol in the cytosol. anteisoheptadecanoyl-phosphatidate cytidylyltransferase (EC 2.7.7.41), encoded by DND132_RS00035.
- L-Serine + CDP-1,2-dianteisoheptadecanoylglycerol -> CMP + 2 H+ + Dianteisoheptadecanoylphosphatidylserine in the cytosol. anteisoheptadecanoyl-CDPdiacylglycerol-serine O-phosphatidyltransferase (EC 2.7.8.8), encoded by DND132_RS03705.
- 2 H+ + Dianteisoheptadecanoylphosphatidylserine <-> CO2 + Dianteisoheptadecanoylphosphatidylethanolamine in the cytosol. anteisoheptadecanoyl-phosphatidylserine decarboxylase (EC 4.1.1.65), encoded by DND132_RS03710.
- Glycerol-3-phosphate + CDP-1,2-dianteisoheptadecanoylglycerol <-> CMP + Dianteisoheptadecanoylphosphatidylglycerophosphate in the cytosol. anteisoheptadecanoyl-CDPdiacylglycerol:sn-glycerol-3-phosphate 3-phosphatidyltransferase (EC 2.7.8.5), encoded by DND132_RS01325 and DND132_RS01575.
- H2O + Dianteisoheptadecanoylphosphatidylglycerophosphate -> Phosphate + H+ + Dianteisoheptadecanoylphosphatidylglycerol in the cytosol. anteisoheptadecanoyl-Phosphatidylglycerophosphate phosphohydrolase (EC 3.1.3.27), encoded by DND132_RS03085.
- Glycerol-3-phosphate + fa12coa -> CoA + 1-anteisoheptadecanoyl-sn-glycerol 3-phosphate in the cytosol. anteisoheptadecanoyl-glycerol-3-phosphate O-acyltransferase (EC 2.3.1.15), encoded by DND132_RS05510 and DND132_RS08385.
- CoA + 2 H+ + 12-methyl-tetra-decanoyl-ACP <-> fa4coa + ACP in the cytosol. 12-methyl-tetra-decanoyl-ACP:[acyl-carrier-protein] transferase (EC 2.3.1.0), encoded by DND132_RS09645.
- Glycerol-3-phosphate + fa4coa -> CoA + 1-anteisopentadecanoyl-sn-glycerol 3-phosphate in the cytosol. anteisopentadecanoyl-glycerol-3-phosphate O-acyltransferase (EC 2.3.1.15), encoded by DND132_RS05510 and DND132_RS08385.
- fa4coa + 1-anteisopentadecanoyl-sn-glycerol 3-phosphate -> CoA + H+ + 1,2-dianteisopentadecanoyl-sn-glycerol 3-phosphate in the cytosol. anteisopentadecanoyl-1-acylglycerol-3-phosphate O-acyltransferase (EC 2.3.1.51), encoded by DND132_RS00080 and DND132_RS17790.
- CTP + 1,2-dianteisopentadecanoyl-sn-glycerol 3-phosphate <-> PPi + H+ + CDP-1,2-dianteisopentadecanoylglycerol in the cytosol. anteisopentadecanoyl-phosphatidate cytidylyltransferase (EC 2.7.7.41), encoded by DND132_RS00035.
- L-Serine + CDP-1,2-dianteisopentadecanoylglycerol -> CMP + 2 H+ + Dianteisopentadecanoylphosphatidylserine in the cytosol. anteisopentadecanoyl-CDPdiacylglycerol-serine O-phosphatidyltransferase (EC 2.7.8.8), encoded by DND132_RS03705.
- 2 H+ + Dianteisopentadecanoylphosphatidylserine <-> CO2 + Dianteisopentadecanoylphosphatidylethanolamine in the cytosol. anteisopentadecanoyl-phosphatidylserine decarboxylase (EC 4.1.1.65), encoded by DND132_RS03710.
- Glycerol-3-phosphate + CDP-1,2-dianteisopentadecanoylglycerol <-> CMP + Dianteisopentadecanoylphosphatidylglycerophosphate in the cytosol. anteisopentadecanoyl-CDPdiacylglycerol:sn-glycerol-3-phosphate 3-phosphatidyltransferase (EC 2.7.8.5), encoded by DND132_RS01575 and DND132_RS01325.
- H2O + Dianteisopentadecanoylphosphatidylglycerophosphate -> Phosphate + H+ + Dianteisopentadecanoylphosphatidylglycerol in the cytosol. anteisopentadecanoyl-Phosphatidylglycerophosphate phosphohydrolase (EC 3.1.3.27), encoded by DND132_RS03085.
- CoA + 2 H+ + 12-methyl-tridecanoyl-ACP <-> fa1coa + ACP in the cytosol. 12-methyl-tridecanoyl-ACP:[acyl-carrier-protein] transferase (EC 2.3.1.0), encoded by DND132_RS09645.
- fa1coa + 1-isotetradecanoyl-sn-glycerol 3-phosphate -> CoA + H+ + 1,2-diisotetradecanoyl-sn-glycerol 3-phosphate in the cytosol. isotetradecanoyl-1-acylglycerol-3-phosphate O-acyltransferase (EC 2.3.1.51), encoded by DND132_RS00080 and DND132_RS17790.
- CTP + 1,2-diisotetradecanoyl-sn-glycerol 3-phosphate <-> PPi + H+ + CDP-1,2-diisotetradecanoylglycerol in the cytosol. isotetradecanoyl-phosphatidate cytidylyltransferase (EC 2.7.7.41), encoded by DND132_RS00035.
- L-Serine + CDP-1,2-diisotetradecanoylglycerol -> CMP + 2 H+ + Diisotetradecanoylphosphatidylserine in the cytosol. isotetradecanoyl-CDPdiacylglycerol-serine O-phosphatidyltransferase (EC 2.7.8.8), encoded by DND132_RS03705.
- 2 H+ + Diisotetradecanoylphosphatidylserine <-> CO2 + Diisotetradecanoylphosphatidylethanolamine in the cytosol. isotetradecanoyl-phosphatidylserine decarboxylase (EC 4.1.1.65), encoded by DND132_RS03710.
- Glycerol-3-phosphate + CDP-1,2-diisotetradecanoylglycerol <-> CMP + Diisotetradecanoylphosphatidylglycerophosphate in the cytosol. isotetradecanoyl-CDPdiacylglycerol:sn-glycerol-3-phosphate 3-phosphatidyltransferase (EC 2.7.8.5), encoded by DND132_RS01325 and DND132_RS01575.
- H2O + Diisotetradecanoylphosphatidylglycerophosphate -> Phosphate + H+ + Diisotetradecanoylphosphatidylglycerol in the cytosol. isotetradecanoyl-Phosphatidylglycerophosphate phosphohydrolase (EC 3.1.3.27), encoded by DND132_RS03085.
- Glycerol-3-phosphate + fa1coa -> CoA + 1-isotetradecanoyl-sn-glycerol 3-phosphate in the cytosol. isotetradecanoyl-glycerol-3-phosphate O-acyltransferase (EC 2.3.1.15), encoded by DND132_RS05510 and DND132_RS08385.
- CoA + 2 H+ + 15-methyl-hexa-decanoyl-ACP <-> fa11coa + ACP in the cytosol. 15-methyl-hexa-decanoyl-ACP:[acyl-carrier-protein] transferase (EC 2.3.1.0), encoded by DND132_RS09645.
- Glycerol-3-phosphate + fa11coa -> CoA + 1-isoheptadecanoyl-sn-glycerol 3-phosphate in the cytosol. isoheptadecanoyl-glycerol-3-phosphate O-acyltransferase (EC 2.3.1.15), encoded by DND132_RS08385 and DND132_RS05510.
- fa11coa + 1-isoheptadecanoyl-sn-glycerol 3-phosphate -> CoA + H+ + 1,2-diisoheptadecanoyl-sn-glycerol 3-phosphate in the cytosol. isoheptadecanoyl-1-acylglycerol-3-phosphate O-acyltransferase (EC 2.3.1.51), encoded by DND132_RS00080 and DND132_RS17790.
- CTP + 1,2-diisoheptadecanoyl-sn-glycerol 3-phosphate <-> PPi + H+ + CDP-1,2-diisoheptadecanoylglycerol in the cytosol. isoheptadecanoyl-phosphatidate cytidylyltransferase (EC 2.7.7.41), encoded by DND132_RS00035.
- L-Serine + CDP-1,2-diisoheptadecanoylglycerol -> CMP + 2 H+ + Diisoheptadecanoylphosphatidylserine in the cytosol. isoheptadecanoyl-CDPdiacylglycerol-serine O-phosphatidyltransferase (EC 2.7.8.8), encoded by DND132_RS03705.
- 2 H+ + Diisoheptadecanoylphosphatidylserine <-> CO2 + Diisoheptadecanoylphosphatidylethanolamine in the cytosol. isoheptadecanoyl-phosphatidylserine decarboxylase (EC 4.1.1.65), encoded by DND132_RS03710.
- Glycerol-3-phosphate + CDP-1,2-diisoheptadecanoylglycerol <-> CMP + Diisoheptadecanoylphosphatidylglycerophosphate in the cytosol. isoheptadecanoyl-CDPdiacylglycerol:sn-glycerol-3-phosphate 3-phosphatidyltransferase (EC 2.7.8.5), encoded by DND132_RS01325 and DND132_RS01575.
- H2O + Diisoheptadecanoylphosphatidylglycerophosphate -> Phosphate + H+ + Diisoheptadecanoylphosphatidylglycerol in the cytosol. isoheptadecanoyl-Phosphatidylglycerophosphate phosphohydrolase (EC 3.1.3.27), encoded by DND132_RS03085.
- Isovaleryl-CoA + ACP <-> CoA + H+ + isovaleryl-ACP in the cytosol. 3-methylbutanoyl-CoA:[acyl-carrier-protein] transferase (EC 2.3.1.0), encoded by DND132_RS09645.
- Malonyl-acyl-carrierprotein- + isovaleryl-ACP -> CO2 + ACP + 5-methyl-3-oxo-hexanoyl-ACP in the cytosol. 3-methylbutanoyl-ACP:malonyl-[acyl-carrier-protein] C-acyltransferase (decarboxylating) (EC 2.3.1.0), encoded by DND132_RS08380 and DND132_RS00955 and DND132_RS08365.
- NADPH + H+ + 5-methyl-3-oxo-hexanoyl-ACP <-> NADP + 5-methyl-3-hydroxy-hexanoyl-ACP in the cytosol. 5-methyl-3-oxo-hexanoyl-ACP:NADP+ oxidoreductase (EC 1.1.1.0), encoded by DND132_RS04020 and DND132_RS08375.
- 5-methyl-3-hydroxy-hexanoyl-ACP -> H2O + 5-methyl-trans-hex-2-enoyl-ACP in the cytosol. 5-methyl-3-hydroxy-hexanoyl-ACP hydro-lyase (EC 4.2.1.0), no gene assigned.
- NADH + H+ + 5-methyl-trans-hex-2-enoyl-ACP -> NAD + 5-methyl-hexanoyl-ACP in the cytosol. 5-methyl-trans-hex-2-enoyl-ACP:NAD+ oxidoreductase (A-specific) (EC 1.3.1.0), encoded by DND132_RS11515.
- Malonyl-acyl-carrierprotein- + 5-methyl-hexanoyl-ACP -> CO2 + ACP + 7-methyl-3-oxo-octanoyl-ACP in the cytosol. 5-methyl-hexanoyl-ACP:malonyl-[acyl-carrier-protein] C-acyltransferase (decarboxylating) (EC 2.3.1.0), encoded by DND132_RS08380 and DND132_RS00955 and DND132_RS08365.
- NADPH + H+ + 7-methyl-3-oxo-octanoyl-ACP <-> NADP + 7-methyl-3-hydroxy-octanoyl-ACP in the cytosol. 7-methyl-3-oxo-octanoyl-ACP:NADP+ oxidoreductase (EC 1.1.1.0), encoded by DND132_RS04020 and DND132_RS08375.
- 7-methyl-3-hydroxy-octanoyl-ACP -> H2O + 7-methyl-trans-oct-2-enoyl-ACP in the cytosol. 7-methyl-3-hydroxy-octanoyl-ACP hydro-lyase (EC 4.2.1.0), no gene assigned.
- NADH + H+ + 7-methyl-trans-oct-2-enoyl-ACP -> NAD + 7-methyl-octanoyl-ACP in the cytosol. 7-methyl-trans-oct-2-enoyl-ACP:NAD+ oxidoreductase (A-specific) (EC 1.3.1.0), encoded by DND132_RS11515.
- Malonyl-acyl-carrierprotein- + 7-methyl-octanoyl-ACP -> CO2 + ACP + 9-methyl-3-oxo-decanoyl-ACP in the cytosol. 7-methyl-octanoyl-ACP:malonyl-[acyl-carrier-protein] C-acyltransferase (decarboxylating) (EC 2.3.1.0), encoded by DND132_RS08380 and DND132_RS00955 and DND132_RS08365.
- NADPH + H+ + 9-methyl-3-oxo-decanoyl-ACP <-> NADP + 9-methyl-3-hydroxy-decanoyl-ACP in the cytosol. 9-methyl-3-oxo-decanoyl-ACP:NADP+ oxidoreductase (EC 1.1.1.0), encoded by DND132_RS04020 and DND132_RS08375.
- 9-methyl-3-hydroxy-decanoyl-ACP -> H2O + 9-methyl-trans-dec-2-enoyl-ACP in the cytosol. 9-methyl-3-hydroxy-decanoyl-ACP hydro-lyase (EC 4.2.1.0), no gene assigned.
- NADH + H+ + 9-methyl-trans-dec-2-enoyl-ACP -> NAD + 9-methyl-decanoyl-ACP in the cytosol. 9-methyl-trans-dec-2-enoyl-ACP:NAD+ oxidoreductase (A-specific) (EC 1.3.1.0), encoded by DND132_RS11515.
- Malonyl-acyl-carrierprotein- + 9-methyl-decanoyl-ACP -> CO2 + ACP + 11-methyl-3-oxo-dodecanoyl-ACP in the cytosol. 9-methyl-decanoyl-ACP:malonyl-[acyl-carrier-protein] C-acyltransferase (decarboxylating) (EC 2.3.1.0), encoded by DND132_RS08380 and DND132_RS00955 and DND132_RS08365.
- NADPH + H+ + 11-methyl-3-oxo-dodecanoyl-ACP <-> NADP + 11-methyl-3-hydroxy-dodecanoyl-ACP in the cytosol. 11-methyl-3-oxo-dodecanoyl-ACP:NADP+ oxidoreductase (EC 1.1.1.0), encoded by DND132_RS04020 and DND132_RS08375.
- 11-methyl-3-hydroxy-dodecanoyl-ACP -> H2O + 11-methyl-trans-dodec-2-enoyl-ACP in the cytosol. 11-methyl-3-hydroxy-dodecanoyl-ACP hydro-lyase (EC 4.2.1.0), no gene assigned.
- NADH + H+ + 11-methyl-trans-dodec-2-enoyl-ACP -> NAD + 11-methyl-dodecanoyl-ACP in the cytosol. 11-methyl-trans-dodec-2-enoyl-ACP:NAD+ oxidoreductase (A-specific) (EC 1.3.1.0), encoded by DND132_RS11515.
- Malonyl-acyl-carrierprotein- + 11-methyl-dodecanoyl-ACP -> CO2 + ACP + 13-methyl-3-oxo-tetra-decanoyl-ACP in the cytosol. 11-methyl-dodecanoyl-ACP:malonyl-[acyl-carrier-protein] C-acyltransferase (decarboxylating) (EC 2.3.1.0), encoded by DND132_RS08380 and DND132_RS00955 and DND132_RS08365.
- NADPH + H+ + 13-methyl-3-oxo-tetra-decanoyl-ACP <-> NADP + 13-methyl-3-hydroxy-tetra-decanoyl-ACP in the cytosol. 13-methyl-3-oxo-tetra-decanoyl-ACP:NADP+ oxidoreductase (EC 1.1.1.0), encoded by DND132_RS04020 and DND132_RS08375.
- 13-methyl-3-hydroxy-tetra-decanoyl-ACP -> H2O + 13-methyl-trans-tetra-dec-2-enoyl-ACP in the cytosol. 13-methyl-3-hydroxy-tetra-decanoyl-ACP hydro-lyase (EC 4.2.1.0), no gene assigned.
- NADH + H+ + 13-methyl-trans-tetra-dec-2-enoyl-ACP -> NAD + 13-methyl-tetra-decanoyl-ACP in the cytosol. 13-methyl-trans-tetra-dec-2-enoyl-ACP:NAD+ oxidoreductase (A-specific) (EC 1.3.1.0), encoded by DND132_RS11515.
- Malonyl-acyl-carrierprotein- + 13-methyl-tetra-decanoyl-ACP -> CO2 + ACP + 15-methyl-3-oxo-hexa-decanoyl-ACP in the cytosol. 13-methyl-tetra-decanoyl-ACP:malonyl-[acyl-carrier-protein] C-acyltransferase (decarboxylating) (EC 2.3.1.0), encoded by DND132_RS08380 and DND132_RS00955 and DND132_RS08365.
- NADPH + H+ + 15-methyl-3-oxo-hexa-decanoyl-ACP <-> NADP + 15-methyl-3-hydroxy-hexa-decanoyl-ACP in the cytosol. 15-methyl-3-oxo-hexa-decanoyl-ACP:NADP+ oxidoreductase (EC 1.1.1.0), encoded by DND132_RS04020 and DND132_RS08375.
- 15-methyl-3-hydroxy-hexa-decanoyl-ACP -> H2O + 15-methyl-trans-hexa-dec-2-enoyl-ACP in the cytosol. 15-methyl-3-hydroxy-hexa-decanoyl-ACP hydro-lyase (EC 4.2.1.0), no gene assigned.
- NADH + H+ + 15-methyl-trans-hexa-dec-2-enoyl-ACP -> NAD + 15-methyl-hexa-decanoyl-ACP in the cytosol. 15-methyl-trans-hexa-dec-2-enoyl-ACP:NAD+ oxidoreductase (A-specific) (EC 1.3.1.0), encoded by DND132_RS11515.
- NADPH + H+ + 4-methyl-3-oxo-pentanoyl-ACP <-> NADP + 4-methyl-3-hydroxy-pentanoyl-ACP in the cytosol. 4-methyl-3-oxo-pentanoyl-ACP:NADP+ oxidoreductase (EC 1.1.1.0), encoded by DND132_RS04020 and DND132_RS08375.